One subsystem of Lactobacillus parabuchneri strain DSM 15352 (Tjmoutinho/Lactobacillus), a genome-scale metabolic model of Lentilactobacillus parabuchneri: 5 reactions and 7 genes.
The model file names no subsystems; reactions are grouped by the subsystem or pathway that their identifiers have in BiGG, VMH, KEGG or MetaCyc, so a group may be only a fragment of its pathway.

1. ATP:D-glyceraldehyde 3-phosphotransferase, EC 2.7.1.28
   ATP + D-Glyceraldehyde ⇌ ADP + H+ + Glyceraldehyde3-phosphate  (cytosol)
   Genes: 152331_._3_._peg_._825 or 152331_._3_._peg_._826

2. D-Glucitol:NAD+ 2-oxidoreductase, EC 1.1.1.124, 1.1.1.138, 1.1.1.14
   NAD + Sorbitol ⇌ NADH + H+ + D-Fructose  (cytosol)
   Genes: 152331_._3_._peg_._2161

3. ATP:D-fructose 1-phosphotransferase, EC 2.7.1.3
   ATP + D-Fructose ⇌ ADP + H+ + D-fructose-1-phosphate  (cytosol)
   Genes: 152331_._3_._peg_._1778

4. ATP:D-fructose-1-phosphate 6-phosphotransferase, EC 2.7.1.56
   ATP + D-fructose-1-phosphate ⇌ ADP + H+ + D-fructose-1,6-bisphosphate  (cytosol)
   Genes: 152331_._3_._peg_._235

5. L-Rhamnulose-1-phosphate lactaldehyde-lyase, EC 4.1.2.19
   L-Rhamnulose 1-phosphate ⇌ Glycerone-phosphate + L-Lactaldehyde  (cytosol)
   Genes: 152331_._3_._peg_._1393 or 152331_._3_._peg_._15

Subsystem: Fructose and mannose metabolism